A KEGG organism pathway
Organism: Sulfitobacter sp. OXR-159 (Prokaryotes > Bacteria > Alphaproteobacteria > Sulfitobacter)
Derived from the reference map by orthology, which does not show that the pathway is active here.
Only part of this genome's gene assignments is listed here.

Reactions
  3-Indoleacetonitrile => (Indol-3-yl)acetamide. (Indol-3-yl)acetamide <=> 3-Indoleacetonitrile + H2O (R04020, EC 4.2.1.84). Catalysed by nitrile hydratase subunit alpha: nthA (T8A63_05085).
  2-Oxoadipate => Glutaryl-CoA. 2-Oxoadipate + CoA + NAD+ <=> Glutaryl-CoA + CO2 + NADH + H+ (R01933, EC 1.2.1.-). Catalysed by dihydrolipoyl dehydrogenase: lpdA (T8A63_10250), lpdA (T8A63_13875).

This pathway is Tryptophan metabolism - Sulfitobacter sp. OXR-159.
KEGG pathway sulq00380
Class: Metabolism > Amino acid metabolism
